# Cardiolipin Biosynthesis CL(14:0/16:0/18:4(6Z,9Z,12Z,15Z)/20:3(11Z,14Z,17Z)) (PW201517)

Organism: Homo sapiens
Category: Metabolic

## Description
Cardiolipin (CL) is an important component of the inner mitochondrial membrane where it constitutes about 20% of the total lipid composition. It is essential for the optimal function of numerous enzymes that are involved in mitochondrial energy metabolism (Wikipedia). Cardiolipin biosynthesis occurs mainly in the mitochondria, but there also exists an alternative synthesis route for CDP-diacylglycerol that takes place in the endoplasmic reticulum. This second route may supplement this pathway. All membrane-localized enzymes are coloured dark green in the image. First, dihydroxyacetone phosphate (or glycerone phosphate) from glycolysis is used by the cytosolic enzyme glycerol-3-phosphate dehydrogenase [NAD(+)] to synthesize sn-glycerol 3-phosphate. Second, the mitochondrial outer membrane enzyme glycerol-3-phosphate acyltransferase esterifies an acyl-group to the sn-1 position of sn-glycerol 3-phosphate to form 1-acyl-sn-glycerol 3-phosphate (lysophosphatidic acid or LPA). Third, the enzyme 1-acyl-sn-glycerol-3-phosphate acyltransferase converts LPA into phosphatidic acid (PA or 1,2-diacyl-sn-glycerol 3-phosphate) by esterifying an acyl-group to the sn-2 position of the glycerol backbone. PA is then transferred to the inner mitochondrial membrane to continue cardiolipin synthesis. Fourth, magnesium-dependent phosphatidate cytidylyltransferase catalyzes the conversion of PA into CDP-diacylglycerol. Fifth, CDP-diacylglycerol--glycerol-3-phosphate 3-phosphatidyltransferase synthesizes phosphatidylglycerophosphate (PGP). Sixth, phosphatidylglycerophosphatase and protein-tyrosine phosphatase dephosphorylates PGP to form phosphatidylglycerol (PG). Last, cardiolipin synthase catalyzes the synthesis of cardiolipin by transferring a phosphatidyl group from a second CDP-diacylglycerol to PG. It requires a divalent metal cation cofactor.

## Reactions among these elements
1. Dihydroxyacetone phosphate + NADH => Glycerol 3-phosphate + NAD; enzyme: Glycerol-3-phosphate dehydrogenase [NAD(+)], cytoplasmic (GPD1)
2. CDP-DG(14:0/16:0) + Glycerol 3-phosphate => PGP(14:0/16:0) + Cytidine monophosphate; enzyme: CDP-diacylglycerol--glycerol-3-phosphate 3-phosphatidyltransferase, mitochondrial
3. Tetradecanoyl-CoA  + Glycerol 3-phosphate => Coenzyme A + LysoPA(14:0/0:0); enzyme: Glycerol-3-phosphate acyltransferase (GPAM), glycerol-3-phosphate acyltransferase

## Proteins
Glycerol-3-phosphate dehydrogenase [NAD(+)], cytoplasmic (GPD1, P21695); 1-Acyl-sn-glycerol-3-phosphate acyltransferase epsilon (AGPAT5, Q9NUQ2); Phosphatidate cytidylyltransferase 2 (CDS2, O95674); CDP-diacylglycerol--glycerol-3-phosphate 3-phosphatidyltransferase, mitochondrial (PGS1, Q32NB8); Phosphatidylglycerophosphatase and protein-tyrosine phosphatase 1 (PTPMT1, Q8WUK0); Cardiolipin synthase (CRLS1, Q9UJA2); Glycerol-3-phosphate acyltransferase

## Genes in the diagram
GPAM

## Metabolites
CDP-DG(14:0/16:0); Coenzyme A; Cytidine monophosphate; Cytidine triphosphate; Dihydroxyacetone phosphate; Glycerol 3-phosphate; Hydrogen Ion; LysoPA(14:0/0:0); NAD; NADH; PA(14:0/16:0); PG(16:0/16:0); PGP(14:0/16:0); Phosphate; Pyrophosphate; Tetradecanoyl-CoA ; Water

## References
PMID 16678169, PMID 21173190, PMID 22409430, PMID 16460752